One subsystem of iSF1195 (SBRG/bigg_models), a genome-scale metabolic model of an organism or community that the file does not name: 56 reactions and 43 genes.

reaction | equation | compartment | EC | gene rule | PMID
Core oligosaccharide lipid A transport via ABC system (periplasm) | H2O [cytosol] + core oligosaccharide lipid A [cytosol] + ATP [cytosol] => H+ [cytosol] + core oligosaccharide lipid A [periplasm] + Phosphate [cytosol] + ADP [cytosol] | several | - | SF0910 | -
Lipid A core kinase (periplasm) | core oligosaccharide lipid A + Undecaprenyl diphosphate => Undecaprenyl phosphate + core oligosaccharide lipid A diphosphate | periplasm | - | SF2261 | -
Core oligosaccharide lipid A diphosphate transport via ABC system (periplasm to extracellular) | ATP [cytosol] + H2O [cytosol] + core oligosaccharide lipid A diphosphate [periplasm] => Phosphate [cytosol] + ADP [cytosol] + core oligosaccharide lipid A diphosphate [extracellular] + H+ [cytosol] | several | - | SF3240 and SF3241 and SF3239 and SF4228 and SF4227 | -
Undecaprenyl phosphate transport (cytoplasm to periplasm) | Undecaprenyl phosphate [periplasm] => Undecaprenyl phosphate [cytosol] | several | - | - | -
Undecaprenyl phosphate-L-Ara4FN transferase | uridine 5''-diphospho-{beta}-4-deoxy-4-formamido-L-arabinose + Undecaprenyl phosphate => undecaprenyl phosphate-4-amino-4-formyl-L-arabinose + UDP | cytosol | - | SF2333 | -
Undecaprenyl phosphate-L-Ara4FN formylase | undecaprenyl phosphate-4-amino-4-formyl-L-arabinose + H2O => Formate + undecaprenyl phosphate-4-amino-4-deoxy-L-arabinose | cytosol | - | SF2335 | -
Transport (cytoplasm to periplasm) | undecaprenyl phosphate-4-amino-4-deoxy-L-arabinose [cytosol] => undecaprenyl phosphate-4-amino-4-deoxy-L-arabinose [periplasm] | several | - | arnE and SF2337 | -
LA4NTpp | core oligosaccharide lipid A + undecaprenyl phosphate-4-amino-4-deoxy-L-arabinose => Undecaprenyl phosphate + 4-Amino-4-deoxy-L-arabinose modified core oligosaccharide lipid A | periplasm | - | SF2336 | -
Arabinose modified core oligosaccharide lipid A transport via ABC system (periplasm to extracellular) | ATP [cytosol] + 4-Amino-4-deoxy-L-arabinose modified core oligosaccharide lipid A [periplasm] + H2O [cytosol] => H+ [cytosol] + Phosphate [cytosol] + 4-Amino-4-deoxy-L-arabinose modified core oligosaccharide lipid A [extracellular] + ADP [cytosol] | several | - | SF3240 and SF3241 and SF3239 and SF4228 and SF4227 | -
Core oligosaccharide lipid A transport via ABC system (periplasm to extracellular) | ATP [cytosol] + core oligosaccharide lipid A [periplasm] + H2O [cytosol] => ADP [cytosol] + Phosphate [cytosol] + core oligosaccharide lipid A [extracellular] + H+ [cytosol] | several | - | SF3240 and SF3241 and SF3239 and SF4228 and SF4227 | -
Core oligosaccharide lipid A:hexadecanoate transferase (n-C16:0) (extracellular membrane) | H+ + core oligosaccharide lipid A + Hexadecanoate (n-C16:0) => H2O + hepta-acylated core oligosaccharide lipid A (E. coli) | extracellular | - | SF0658 | -
Enterobacterial common antigen (x4) core oligosaccharide lipid A transport via ABC system (periplasm to extracellular) | ATP [cytosol] + (enterobacterial common antigen)x4 core oligosaccharide lipid A [periplasm] + H2O [cytosol] => Phosphate [cytosol] + (enterobacterial common antigen)x4 core oligosaccharide lipid A [extracellular] + H+ [cytosol] + ADP [cytosol] | several | - | SF3240 and SF3241 and SF3239 and SF4228 and SF4227 | -
Enterobacterial common antigen transferase (flippase, cytoplasm to periplasm) | Undecaprenyl-diphospho N-acetylglucosamine-N-acetylmannosaminuronate-N-acetamido-4,6-dideoxy-D-galactose [cytosol] => Undecaprenyl-diphospho N-acetylglucosamine-N-acetylmannosaminuronate-N-acetamido-4,6-dideoxy-D-galactose [periplasm] | several | - | SF3866 | -
Enterobacterial common antigen polymerase (periplasm) | 2 Undecaprenyl-diphospho N-acetylglucosamine-N-acetylmannosaminuronate-N-acetamido-4,6-dideoxy-D-galactose => H+ + Undecaprenyl diphosphate + (enterobacterial common antigen)x2 undecaprenyl-diphosphate | periplasm | - | SF3868 and SF3859 | -
Enterobacterial common antigen polymerase (periplasm) | Undecaprenyl-diphospho N-acetylglucosamine-N-acetylmannosaminuronate-N-acetamido-4,6-dideoxy-D-galactose + (enterobacterial common antigen)x2 undecaprenyl-diphosphate => (enterobacterial common antigen)x3 undecaprenyl-diphosphate + Undecaprenyl diphosphate + H+ | periplasm | - | SF3868 and SF3859 | -
Enterobacterial common antigen polymerase (periplasm) | (enterobacterial common antigen)x3 undecaprenyl-diphosphate + Undecaprenyl-diphospho N-acetylglucosamine-N-acetylmannosaminuronate-N-acetamido-4,6-dideoxy-D-galactose => Undecaprenyl diphosphate + (enterobacterial common antigen)x4 undecaprenyl-diphosphate + H+ | periplasm | - | SF3868 and SF3859 | -
Glucosyltransferase I (LPS core synthesis) | inner core oligosaccharide lipid A (E coli) + UDPglucose => H+ + UDP + glucosyl-inner core oligosaccharide lipid A | cytosol | - | SF3668 | -
KDO(2)-lipid IV A transport via ABC system (periplasm to extracellular) | H2O [cytosol] + ATP [cytosol] + KDO(2)-lipid IV(A) [periplasm] => KDO(2)-lipid IV(A) [extracellular] + Phosphate [cytosol] + H+ [cytosol] + ADP [cytosol] | several | - | SF3240 and SF3241 and SF3239 and SF4228 and SF4227 | -
3-deoxy -D-manno-octulosonic -acid 8-phosphate synthase | D-Arabinose 5-phosphate + H2O + Phosphoenolpyruvate => 3-Deoxy-D-manno-octulosonate 8-phosphate + Phosphate | cytosol | 2.5.1.55 | SF1218 | -
3-deoxy-manno-octulosonate-8-phosphatase | H2O + 3-Deoxy-D-manno-octulosonate 8-phosphate => Phosphate + 3-Deoxy-D-manno-2-octulosonate | cytosol | 3.1.3.45 | SF3238 | -
3-deoxy-manno-octulosonate cytidylyltransferase | CTP + 3-Deoxy-D-manno-2-octulosonate => Diphosphate + CMP-3-deoxy-D-manno-octulosonate | cytosol | 2.7.7.38 | SF0914 | -
3-deoxy-D-manno-octulosonic acid transferase | CMP-3-deoxy-D-manno-octulosonate + 2,3,2'3'-Tetrakis(beta-hydroxymyristoyl)-D-glucosaminyl-1,6-beta-D-glucosamine 1,4'-bisphosphate => CMP + KDO-lipid IV(A) + H+ | cytosol | 2.4.99.12 | SF3672 | -
3-deoxy-D-manno-octulosonic acid transferase | CMP-3-deoxy-D-manno-octulosonate + KDO-lipid IV(A) => KDO(2)-lipid IV(A) + CMP + H+ | cytosol | 2.4.99.13 | SF3672 | -
Endotoxin Synthesis (lauroyl transferase) | Dodecanoyl-ACP (n-C12:0ACP) + KDO(2)-lipid IV(A) => acyl carrier protein + KDO(2)-lipid IV(A) with laurate | cytosol | 2.3.1.241 | SF1061 | -
UDP-N-acetylglucosamine acyltransferase | UDP-N-acetyl-D-glucosamine + (R)-3-Hydroxytetradecanoyl-[acyl-carrier protein] <=> acyl carrier protein + UDP-3-O-(3-hydroxytetradecanoyl)-N-acetylglucosamine | cytosol | 2.3.1.129 | SF1098 and SF0171 | -
UDP-3-O-acetylglucosamine deacetylase | H2O + UDP-3-O-(3-hydroxytetradecanoyl)-N-acetylglucosamine => UDP-3-O-(3-hydroxytetradecanoyl)-D-glucosamine + Acetate | cytosol | 3.5.1.108 | SF0093 | -
UDP-3-O-(3-hydroxymyristoyl)glucosamine acyltransferase | UDP-3-O-(3-hydroxytetradecanoyl)-D-glucosamine + (R)-3-Hydroxytetradecanoyl-[acyl-carrier protein] => acyl carrier protein + UDP-2,3-bis(3-hydroxytetradecanoyl)glucosamine + H+ | cytosol | 2.3.1.191 | SF0169 | -
Lipid A disaccaride synthase | 2,3-Bis(3-hydroxytetradecanoyl)-beta-D-glucosaminyl 1-phosphate + UDP-2,3-bis(3-hydroxytetradecanoyl)glucosamine => H+ + UDP + Lipid A Disaccharide | cytosol | 2.4.1.182 | SF0172 | -
Tetraacyldisaccharide 4'kinase | ATP + Lipid A Disaccharide => 2,3,2'3'-Tetrakis(beta-hydroxymyristoyl)-D-glucosaminyl-1,6-beta-D-glucosamine 1,4'-bisphosphate + H+ + ADP | cytosol | 2.7.1.130 | SF0911 | -
UDP-sugar hydrolase | UDP-2,3-bis(3-hydroxytetradecanoyl)glucosamine + H2O => UMP + 2 H+ + 2,3-Bis(3-hydroxytetradecanoyl)-beta-D-glucosaminyl 1-phosphate | cytosol | 3.6.1.54 | SF0455 | -
Endotoxin Synthesis (myristoyl transferase) | Myristoyl-ACP (n-C14:0ACP) + KDO(2)-lipid IV(A) with laurate => acyl carrier protein + KDO(2)-lipid (A) | cytosol | 2.3.1.243 | SF1865 | -
Heptosyltransferase I (LPS core synthesis) | KDO(2)-lipid (A) + ADP-L-glycero-D-manno-heptose => heptosyl-kdo2-lipidA + ADP + H+ | cytosol | 2.4 | SF3661 | -
Heptosyltransferase II (LPS core synthesis) | heptosyl-kdo2-lipidA + ADP-L-glycero-D-manno-heptose => ADP + heptosyl-heptosyl-kdo2-lipidA + H+ | cytosol | 2 | SF3660 | -
LPS heptose kinase I (LPS core synthesis) | heptosyl-heptosyl-kdo2-lipidA + ATP => phospho-heptosyl-heptosyl-kdo2-lipidA + ADP + H+ | cytosol | - | SF3667 | -
Heptosyltransferase III (LPS core synthesis) | phospho-heptosyl-heptosyl-kdo2-lipidA + ADP-L-glycero-D-manno-heptose => ADP + heptosyl-phospho-heptosyl-heptosyl-kdo2-lipidA + H+ | cytosol | - | SF3669 | -
Lipid A transport via ABC system (periplasm) | KDO(2)-lipid (A) [cytosol] + H2O [cytosol] + ATP [cytosol] => Phosphate [cytosol] + KDO(2)-lipid (A) [periplasm] + H+ [cytosol] + ADP [cytosol] | several | - | SF0910 | -
Lipid A transport via ABC system (periplasm to extracellular) | H2O [cytosol] + ATP [cytosol] + KDO(2)-lipid (A) [periplasm] => H+ [cytosol] + Phosphate [cytosol] + ADP [cytosol] + KDO(2)-lipid (A) [extracellular] | several | - | SF3240 and SF3241 and SF3239 and SF4228 and SF4227 | -
Lipid A:hexadecanoate transferase (n-C16:0) (extracellular membrane) | H+ + KDO(2)-lipid (A) + Hexadecanoate (n-C16:0) => hepta-acylated KDO(2)-lipid (A) + H2O | extracellular | - | SF0658 | -
Phosphoethanolamine transferase (c-C16:1) | phosphatidylethanolamine (dihexadec-9enoyl, n-C16:1) + KDO(2)-lipid (A) => phosphoethanolamine KDO(2)-lipid (A) + 1,2-Diacyl-sn-glycerol (dihexadec-9-enoyl, n-C16:1) | periplasm | - | SF3580 | -
Phosphoethanolamine lipid A transport via ABC system (periplasm to extracellular) | phosphoethanolamine KDO(2)-lipid (A) [periplasm] + H2O [cytosol] + ATP [cytosol] => phosphoethanolamine KDO(2)-lipid (A) [extracellular] + ADP [cytosol] + Phosphate [cytosol] + H+ [cytosol] | several | - | SF3240 and SF3241 and SF3239 and SF4228 and SF4227 | -
Phosphoethanolamine transferase (c-C16:1) | phosphatidylethanolamine (dioctadec-11-enoyl, n-C18:1) + KDO(2)-lipid (A) => 1,2-Diacyl-sn-glycerol (dioctadec-11-enoyl, n-C18:1) + phosphoethanolamine KDO(2)-lipid (A) | periplasm | - | SF3580 | -
Endotoxin Synthesis (palmitoleoyl ACP) | KDO(2)-lipid IV(A) + cis-hexadec-9-enoyl-[acyl-carrier protein] (n-C16:1) => acyl carrier protein + KDO(2)-lipid IV(A) with palmitoleoyl | cytosol | - | SF2444 | -
Endotoxin Synthesis (myristoyl transferase) | Myristoyl-ACP (n-C14:0ACP) + KDO(2)-lipid IV(A) with palmitoleoyl => cold adapted KDO(2)-lipid (A) + acyl carrier protein | cytosol | - | SF1865 | -
Lipid (cold) A transport via ABC system (periplasm) | ATP [cytosol] + cold adapted KDO(2)-lipid (A) [cytosol] + H2O [cytosol] => cold adapted KDO(2)-lipid (A) [periplasm] + Phosphate [cytosol] + H+ [cytosol] + ADP [cytosol] | several | - | SF0910 | -
Cold lipid A transport via ABC system (periplasm to extracellular) | cold adapted KDO(2)-lipid (A) [periplasm] + H2O [cytosol] + ATP [cytosol] => Phosphate [cytosol] + cold adapted KDO(2)-lipid (A) [extracellular] + H+ [cytosol] + ADP [cytosol] | several | - | SF3240 and SF3241 and SF3239 and SF4228 and SF4227 | -
O16 antigen (x4) core oligosaccharide lipid A transport via ABC system (periplasm to extracellular) | (O16 antigen)x4 core oligosaccharide lipid A [periplasm] + ATP [cytosol] + H2O [cytosol] => H+ [cytosol] + Phosphate [cytosol] + (O16 antigen)x4 core oligosaccharide lipid A [extracellular] + ADP [cytosol] | several | - | SF3240 and SF3241 and SF3239 and SF4228 and SF4227 | -
Rhamanosyl-N-acetylglucosamyl-undecaprenyl diphosphate O-acetyltransferase (LPS O16 antigen biosynthesis) | Acetyl-CoA + rhamanosyl-N-acetylglucosamyl-undecaprenyl diphosphate => O-acetyl-rhamanosyl-N-acetylglucosamyl-undecaprenyl diphosphate + CoA | cytosol | - | wbbJ | -
Glucosyltransferase II (LPS O16 antigen biosynthesis) | UDPglucose + galactofuranosyl-glucosyl-O-acetyl-rhamanosyl-N-acetylglucosamyl-undecaprenyl diphosphate => O16 antigen undecaprenyl diphosphate + UDP + H+ | cytosol | - | - | -
Sedoheptulose 7-phosphate isomerase | Sedoheptulose 7-phosphate => D-Glycero-D-manno-heptose 7-phosphate | cytosol | 5.3.1.28 | SF0272 | -
D-glycero-D-manno-heptose 7-phosphate kinase | ATP + D-Glycero-D-manno-heptose 7-phosphate => D-Glycero-D-manno-heptose 1,7-bisphosphate + ADP + H+ | cytosol | - | SF3093 | -
D-glycero-D-manno-heptose 1,7-bisphosphate phosphatase | D-Glycero-D-manno-heptose 1,7-bisphosphate + H2O => D-Glycero-D-manno-heptose 1-phosphate + Phosphate | cytosol | - | SF0191 | -
D-glycero-D-manno-hepose 1-phosphate adenyltransferase | D-Glycero-D-manno-heptose 1-phosphate + ATP + H+ => ADP-D-glycero-D-manno-heptose + Diphosphate | cytosol | 2.7.7.70 | SF3093 | -
ADP-D-glycero-D-manno-heptose epimerase | ADP-D-glycero-D-manno-heptose => ADP-L-glycero-D-manno-heptose | cytosol | 5.1.3.20 | SF3659 | -
UDP-glucuronate C-4'' decarboxylase | UDP-D-glucuronate + NAD+ => NADH + CO2 + UDP-4-keto-pyranose | cytosol | 1.1.1.305 | SF2334 | -
UDP-4''-ketopentose:UDP-4-amino-4-deoxy-L-arabinose aminotransferase | L-Glutamate + UDP-4-keto-pyranose <=> 2-Oxoglutarate + uridine 5''-diphospho-{beta}-4-deoxy-4-amino-L-arabinose | cytosol | 2.6.1.87 | SF2332 | -
UDP-L-Ara4N formyltransferase | uridine 5''-diphospho-{beta}-4-deoxy-4-amino-L-arabinose + 10-Formyltetrahydrofolate => uridine 5''-diphospho-{beta}-4-deoxy-4-formamido-L-arabinose + 5,6,7,8-Tetrahydrofolate + H+ | cytosol | 2.1.2.13 | SF2334 | -

Subsystem: Lipopolysaccharide Biosynthesis / Recycling